Metabolism of xenobiotics by cytochrome P450 in Leptospira borgpetersenii
Subsystem of 174.80 (emmamglass/PATHGENN), a genome-scale metabolic model of Leptospira borgpetersenii. It holds 20 reactions and 10 genes.
The model file names no subsystems; reactions are grouped by the subsystem or pathway that their identifiers have in BiGG, VMH, KEGG or MetaCyc, so a group may be only a fragment of its pathway.
Identifiers like lbj:LBJ_2359 are KEGG genes, often of other species, which seem to stand in for this genome's matching genes.

- Chloral hydrate + NADH + H+ <=> Trichloroethanol + H2O + NAD in the cytosol. Trichloroethanol:NAD+ oxidoreductase (EC 1.1.1.1), encoded by lbj:LBJ_2359 or bxe:Bxe_C1266 or lil:LA_0325 or tpe:Tpen_1516.
- 2,3-Epoxyaflatoxin B1 + GSH <=> Aflatoxin B1exo-8,9-epoxide-GSH in the cytosol. glutathione-S-transferase (EC 2.5.1.18), encoded by ccup:BKK81_23820 or sjp:SJA_C1-19860 or lwl:FHG68_15420 or rso:RSc0992 or lbl:LBL_1855 or pmt:PMT_1961.
- 2,2-Dichlorooxirane + GSH <=> 2-(S-Glutathionyl)acetyl chloride + Cl- + H+ in the cytosol. 1,1-Dichloroethylene-Epoxide:Glutathione S-(Chloroepoxyethyl)Transferase [2-(S-Glutathionyl)Acetyl-Chloride-Forming] (EC 2.5.1.18), encoded by ccup:BKK81_23820 or sjp:SJA_C1-19860 or lwl:FHG68_15420 or rso:RSc0992 or lbl:LBL_1855 or pmt:PMT_1961.
- TCE + GSH <=> DCVG + H+ + Cl- in the cytosol. Trichloroethene:Glutathione S-(1,2-Dichlorovinyl)Transferase (EC 2.5.1.18), encoded by ccup:BKK81_23820 or sjp:SJA_C1-19860 or lwl:FHG68_15420 or rso:RSc0992 or lbl:LBL_1855 or pmt:PMT_1961.
- GSH + 2-(S-Glutathionyl)acetyl chloride <=> 2-(S-Glutathionyl)acetyl glutathione + H+ + Cl- in the cytosol. 2-(S-Glutathionyl)Acetyl-Chloride:Glutathione 2-(S-Glutathionyl)Acetyltransferase (EC 2.5.1.18), encoded by ccup:BKK81_23820 or sjp:SJA_C1-19860 or lwl:FHG68_15420 or rso:RSc0992 or lbl:LBL_1855 or pmt:PMT_1961.
- Chloroacetyl chloride + GSH <=> S-(2-Chloroacetyl)glutathione + H+ + Cl- in the cytosol. Chloroacetyl-Chloride:Glutathione S-Chloroacetyltransferase (EC 2.5.1.18), encoded by ccup:BKK81_23820 or sjp:SJA_C1-19860 or lwl:FHG68_15420 or rso:RSc0992 or lbl:LBL_1855 or pmt:PMT_1961.
- 1-Nitronaphthalene-5,6-oxide + GSH <=> 1-Nitro-5-hydroxy-6-glutathionyl-5,6-dihydronaphthalene in the cytosol. 1-Nitro-5-Hydroxy-6-Glutathionyl-5,6-Dihydronaphthalene Glutathione-Lyase (Epoxide-Forming) (EC 2.5.1.18), encoded by ccup:BKK81_23820 or sjp:SJA_C1-19860 or lwl:FHG68_15420 or rso:RSc0992 or lbl:LBL_1855 or pmt:PMT_1961.
- 1-Nitronaphthalene-7,8-oxide + GSH <=> 1-Nitro-7-hydroxy-8-glutathionyl-7,8-dihydronaphthalene in the cytosol. 1-Nitro-7-Hydroxy-8-Glutathionyl-7,8-Dihydronaphthalene Glutathione-Lyase (Epoxide-Forming) (EC 2.5.1.18), encoded by ccup:BKK81_23820 or sjp:SJA_C1-19860 or lwl:FHG68_15420 or rso:RSc0992 or lbl:LBL_1855 or pmt:PMT_1961.
- Bromobenzene-2,3-oxide + GSH <=> 2,3-Dihydro-2-S-glutathionyl-3-hydroxy bromobenzene in the cytosol. 2,3-Dihydro-2-S-Glutathionyl-3-Hydroxy Bromobenzene Glutathione-Lyase (Epoxide-Forming) (EC 2.5.1.18), encoded by ccup:BKK81_23820 or sjp:SJA_C1-19860 or lwl:FHG68_15420 or rso:RSc0992 or lbl:LBL_1855 or pmt:PMT_1961.
- Benzo[a]pyrene-cis-7,8-dihydrodiol + GSH <=> 7,8-Dihydro-7-hydroxy-8-S-glutathionyl-benzo[a]pyrene + H2O in the cytosol. 7,8-dihydro-7-hydroxy-8-S-glutathionyl-benzo[a]pyrene hydrolase (EC 2.5.1.18), encoded by ccup:BKK81_23820 or sjp:SJA_C1-19860 or lwl:FHG68_15420 or rso:RSc0992 or lbl:LBL_1855 or pmt:PMT_1961.
- (1S,2R)-Naphthalene epoxide + GSH <=> (1S)-Hydroxy-(2S)-glutathionyl-1,2-dihydronaphthalene in the cytosol. (1S)-Hydroxy-(2S)-Glutathionyl-1,2-Dihydronaphthalene Glutathione-Lyase (Epoxide-Forming) (EC 2.5.1.18), encoded by ccup:BKK81_23820 or sjp:SJA_C1-19860 or lwl:FHG68_15420 or rso:RSc0992 or lbl:LBL_1855 or pmt:PMT_1961.
- 2,2-Dichloroacetaldehyde + GSH <=> S-(2,2-Dichloro-1-hydroxy)ethyl glutathione in the cytosol. S-(2,2-Dichloro-1-Hydroxy)Ethyl-Glutathione 2,2-Dichloroacetaldehyde-Lyase (Glutathione-Forming) (EC 2.5.1.18), encoded by ccup:BKK81_23820 or sjp:SJA_C1-19860 or lwl:FHG68_15420 or rso:RSc0992 or lbl:LBL_1855 or pmt:PMT_1961.
- Benzo[a]pyrene-4,5-oxide + GSH <=> 4,5-Dihydro-4-hydroxy-5-S-glutathionyl-benzo[a]pyrene in the cytosol. 4,5-Dihydro-4-Hydroxy-5-S-Glutathionyl-Benzo[A]Pyrene Glutathione-Lyase (Epoxide-Forming) (EC 2.5.1.18), encoded by ccup:BKK81_23820 or sjp:SJA_C1-19860 or lwl:FHG68_15420 or rso:RSc0992 or lbl:LBL_1855 or pmt:PMT_1961.
- 2-Bromoacetaldehyde + GSH <=> HBr + S-(Formylmethyl)glutathione + H+ in the cytosol. 2-Bromoacetaldehyde:Glutathione S-(Formylmethyl)Transferase (EC 2.5.1.18), encoded by ccup:BKK81_23820 or sjp:SJA_C1-19860 or lwl:FHG68_15420 or rso:RSc0992 or lbl:LBL_1855 or pmt:PMT_1961.
- 1,2-Dibromoethane + GSH <=> Glutathione episulfonium ion + H+ + 2 HBr in the cytosol. 1,2-Dibromoethane:Glutathione Ethylenetransferase (EC 2.5.1.18), encoded by ccup:BKK81_23820 or sjp:SJA_C1-19860 or lwl:FHG68_15420 or rso:RSc0992 or lbl:LBL_1855 or pmt:PMT_1961.
- GSH + (1S,2R)-Naphthalene epoxide <=> (1R)-Glutathionyl-(2R)-hydroxy-1,2-dihydronaphthalene in the cytosol. (1R)-Glutathionyl-(2R)-Hydroxy-1,2-Dihydronaphthalene Glutathione-Lyase (Epoxide-Forming) (EC 2.5.1.18), encoded by ccup:BKK81_23820 or sjp:SJA_C1-19860 or lwl:FHG68_15420 or rso:RSc0992 or lbl:LBL_1855 or pmt:PMT_1961.
- Bromobenzene-3,4-oxide + GSH <=> 3,4-Dihydro-3-hydroxy-4-S-glutathionyl bromobenzene in the cytosol. 3,4-Dihydro-3-Hydroxy-4-S-Glutathionyl Bromobenzene Glutathione-Lyase (Epoxide-Forming) (EC 2.5.1.18), encoded by ccup:BKK81_23820 or sjp:SJA_C1-19860 or lwl:FHG68_15420 or rso:RSc0992 or lbl:LBL_1855 or pmt:PMT_1961.
- GSH + 1-Nitronaphthalene-5,6-oxide <=> 1-Nitro-5-glutathionyl-6-hydroxy-5,6-dihydronaphthalene in the cytosol. 1-Nitro-5-Glutathionyl-6-Hydroxy-5,6-Dihydronaphthalene Glutathione-Lyase (Epoxide-Forming) (EC 2.5.1.18), encoded by ccup:BKK81_23820 or sjp:SJA_C1-19860 or lwl:FHG68_15420 or rso:RSc0992 or lbl:LBL_1855 or pmt:PMT_1961.
- (1R,2S)-Naphthalene epoxide + GSH <=> (1R)-Hydroxy-(2R)-glutathionyl-1,2-dihydronaphthalene in the cytosol. (1R)-Hydroxy-(2R)-Glutathionyl-1,2-Dihydronaphthalene Glutathione-Lyase (Epoxide-Forming) (EC 2.5.1.18), encoded by ccup:BKK81_23820 or sjp:SJA_C1-19860 or lwl:FHG68_15420 or rso:RSc0992 or lbl:LBL_1855 or pmt:PMT_1961.
- GSH + 1-Nitronaphthalene-7,8-oxide <=> 1-Nitro-7-glutathionyl-8-hydroxy-7,8-dihydronaphthalene in the cytosol. 1-Nitro-7-Glutathionyl-8-Hydroxy-7,8-Dihydronaphthalene Glutathione-Lyase (Epoxide-Forming) (EC 2.5.1.18), encoded by ccup:BKK81_23820 or sjp:SJA_C1-19860 or lwl:FHG68_15420 or rso:RSc0992 or lbl:LBL_1855 or pmt:PMT_1961.

Genes: lbj:LBJ_2359, bxe:Bxe_C1266, lil:LA_0325, tpe:Tpen_1516, ccup:BKK81_23820, sjp:SJA_C1-19860, lwl:FHG68_15420, rso:RSc0992, lbl:LBL_1855, pmt:PMT_1961